Alanine and Aspartate Metabolism in Ruminococcus champanellensis 18P13 JCM 17042 type strain 18P13
Subsystem of EMBL GEMs Ruminococcus champanellensis 18P13 JCM 17042 type strain 18P13, a genome-scale metabolic model of Ruminococcus champanellensis 18P13 JCM 17042 type strain 18P13. It holds 6 reactions and 6 genes.
The model file names no subsystems; reactions are grouped by the subsystem or pathway that their identifiers have in BiGG, VMH, KEGG or MetaCyc, so a group may be only a fragment of its pathway.

- L-Alanine <-> D-Alanine in the cytosol. Alanine racemase (EC 5.1.1.1), encoded by WP_081459969.1.
- 2-Oxoglutarate + L-Alanine <-> L-Glutamate + Pyruvate in the cytosol. L-alanine transaminase (EC 2.6.1.2), encoded by RUM_RS02975.
- 2-Oxoglutarate + L-Aspartate <-> L-Glutamate + Oxaloacetate in the cytosol. Aspartate transaminase (EC 2.6.1.1), encoded by RUM_RS08925.
- 4-Phospho-L-aspartate + H+ + NADPH -> L-Aspartate 4-semialdehyde + NADP+ + Phosphate in the cytosol. Aspartate semialdehyde dehydrogenase  irreversible (EC 1.2.1.11), encoded by asd.
- L-Aspartate + ATP + L-Glutamine + H2O -> AMP + L-Asparagine + L-Glutamate + H+ + Diphosphate in the cytosol. Asparagine synthase (glutamine-hydrolysing) (EC 6.3.5.4), encoded by asnB.
- L-Aspartate + H2O + O2 -> Hydrogen peroxide + Ammonium + Oxaloacetate in the cytosol. L-aspartate oxidase (EC 1.4.3.2), encoded by RUM_RS03445.

Genes: WP_081459969.1, RUM_RS02975, asd, asnB, RUM_RS03445, RUM_RS08925